AGORA2 Enterococcus faecium E1604: Drug metabolism
Organism: Enterococcus faecium E1604
4 reactions and 3 genes.

reaction | equation | compartment | EC | gene rule | PMID
CAP_NR: Chloramphenicol Microbiota nitroreduction | Chloramphenicol + H+ + NADPH <=> H2O + NADP+ + Nitrosochloramphenicol | cytosol | - | 1138902.3.2554.peg | -
CZP_NR: Clonazepam Microbiota nitroreduction | Clonazepam + 3 H+ + 3 NADPH <=> 7-Aminoclonazepam + 2 H2O + 3 NADP+ | cytosol | - | 1138902.3.2554.peg | -
DFDCYTDD: Cytidine Deaminase (Gemcitabine) | Gemcitabine + H2O + H+ => 2,2-Difluorodeoxyuridine + Ammonium | cytosol | - | 1138902.3.2421.peg or 1138902.3.594.peg | -
NZP_NR: Nitrazepam Microbiota nitroreduction | 3 H+ + 3 NADPH + Nitrazepam, Benzalin, Neozepam <=> 7-Amino Nitrozepam + 2 H2O + 3 NADP+ | cytosol | - | 1138902.3.2554.peg | -

Genes: 1138902.3.2554.peg, 1138902.3.2421.peg, 1138902.3.594.peg